158 (SBRG/bigg_models): Murein Recycling
Organism: an organism or community that the file does not name
38 reactions and 29 genes.

- H2O + D-Alanyl-D-alanine -> 2 D-Alanine in the cytosol. D-alanine-D-alanine dipeptidase (EC 3.4.13.22), encoded by ddpX.
- two disacharide linked murein units, tripeptide crosslinked tetrapeptide (A2pm->D-ala) (middle of chain) + H2O -> two linked disacharide tetrapeptide and tripeptide murein units (uncrosslinked, middle of chain) in the periplasm. Murein D,D-endopeptidase (murein3px4p) (periplasm), encoded by S3440 or S2539 or S2348.
- two linked disacharide tetrapeptide and tripeptide murein units (uncrosslinked, middle of chain) -> N-Acetyl-D-glucosamine(anhydrous)N-Acetylmuramyl-tetrapeptide + N-Acetyl-D-glucosamine(anhydrous)N-Acetylmuramyl-tripeptide in the periplasm. Murein lytic transglycosylase (murein4p3p) (periplasm), encoded by S1270 or S2777 or S3163 or S4695 or S3022 or S2915.
- H2O + N-Acetyl-D-glucosamine(anhydrous)N-Acetylmuramyl-tripeptide -> L-alanine-D-glutamate-meso-2,6-diaminoheptanedioate + N-Acetyl-D-glucosamine(anhydrous)N-Acetylmuramic acid in the periplasm. N-Acetyl-D-glucosamine(anhydrous)N-Acetylmuramyl-tripeptide amidase (periplasm), encoded by S2636 or S3025 or S4592.
- ATP [cytosol] + L-alanine-D-glutamate-meso-2,6-diaminoheptanedioate [periplasm] + H2O [cytosol] -> Phosphate [cytosol] + ADP [cytosol] + L-alanine-D-glutamate-meso-2,6-diaminoheptanedioate [cytosol] + H+ [cytosol]. Tripeptide (LalaDgluMdap) transport via ABC system (periplasm), encoded by S1424 and S1331 and S1332 and S1333 and S1334.
- L-alanine-D-glutamate-meso-2,6-diaminoheptanedioate + H2O -> L-alanine-D-glutamate + meso-2,6-Diaminoheptanedioate in the cytosol. L-alanyl-gamma-D-glutamyl-meso-diaminopimelate hydrolase, encoded by S1415.
- L-alanine-D-glutamate <-> L-alanine-L-glutamate in the cytosol. L-alanyl-gamma-glutamate epimerase (EC 5.1.1.20), encoded by S1414.
- H2O + L-alanine-L-glutamate -> L-Alanine + L-Glutamate in the cytosol. L-alanyl-gamma-L-glutamate peptidase (EC 3.4.13.18), encoded by S0306.
- ATP + L-alanine-D-glutamate-meso-2,6-diaminoheptanedioate + UDP-N-acetylmuramate -> Phosphate + ADP + H+ + UDP-N-acetylmuramoyl-L-alanyl-D-gamma-glutamyl-meso-2,6-diaminopimelate in the cytosol. UDP-N-acetylmuramate:L-alanyl-gamma-D-glutamyl-meso-diaminopimelate ligase, encoded by S4519.
- N-Acetyl-D-glucosamine(anhydrous)N-Acetylmuramic acid [periplasm] + H+ [periplasm] -> N-Acetyl-D-glucosamine(anhydrous)N-Acetylmuramic acid [cytosol] + H+ [cytosol]. GlcNAc-anhMurNAc transport in via proton symport (periplasm), encoded by S0384.
- N-Acetyl-D-glucosamine(anhydrous)N-Acetylmuramic acid + H2O -> N-Acetyl-D-glucosamine + 1,6-anhydrous-N-Acetylmuramate in the cytosol. N-Acetyl-D-glucosamine(anhydrous)N-Acetylmuramyl beta -1,4-N-acetylglucosaminidase, encoded by S1191.
- N-Acetyl-D-glucosamine + ATP -> ADP + N-Acetyl-D-glucosamine 6-phosphate + H+ in the cytosol. N-acetylglucosamine kinase (EC 2.7.1.59), encoded by S1203.
- H2O + 1,6-anhydrous-N-Acetylmuramate + ATP -> N-acetylmuramate 6-phosphate + ADP + H+ in the cytosol. 1,6-anhydrous-N-Acetylmuramate kinase, encoded by S1799.
- H+ [periplasm] + N-Acetyl-D-glucosamine(anhydrous)N-Acetylmuramyl-tripeptide [periplasm] -> N-Acetyl-D-glucosamine(anhydrous)N-Acetylmuramyl-tripeptide [cytosol] + H+ [cytosol]. GlcNAc-anhMurNAc tripeptide transport in via proton symport (periplasm), encoded by S0384.
- H2O + N-Acetyl-D-glucosamine(anhydrous)N-Acetylmuramyl-tripeptide -> L-alanine-D-glutamate-meso-2,6-diaminoheptanedioate + N-Acetyl-D-glucosamine(anhydrous)N-Acetylmuramic acid in the cytosol. N-Acetyl-D-glucosamine(anhydrous)N-Acetylmuramyl-tripeptide amidase, encoded by S0109.
- N-Acetyl-D-glucosamine(anhydrous)N-Acetylmuramyl-tripeptide + H2O -> 1,6-anhydrous-N-Acetylmuramyl-tripeptide + N-Acetyl-D-glucosamine in the cytosol. N-Acetyl-D-glucosamine(anhydrous)N-Acetylmuramyl-tripeptide beta -1,4-N-acetylglucosaminidase, encoded by S1191.
- H2O + 1,6-anhydrous-N-Acetylmuramyl-tripeptide -> 1,6-anhydrous-N-Acetylmuramate + L-alanine-D-glutamate-meso-2,6-diaminoheptanedioate in the cytosol. Anhydrous-N-Acetylmuramyl-tripeptide amidase, encoded by S0109.
- H2O + N-Acetyl-D-glucosamine(anhydrous)N-Acetylmuramyl-tetrapeptide -> L-alanine-D-glutamate-meso-2,6-diaminoheptanedioate-D-alanine + N-Acetyl-D-glucosamine(anhydrous)N-Acetylmuramic acid in the periplasm. N-Acetyl-D-glucosamine(anhydrous)N-Acetylmuramyl-tetrapeptide amidase (periplasm), encoded by S2636 or S3025 or S4592.
- H2O + L-alanine-D-glutamate-meso-2,6-diaminoheptanedioate-D-alanine -> L-alanine-D-glutamate-meso-2,6-diaminoheptanedioate + D-Alanine in the periplasm. Tetrapeptide L,D-carboxypeptidase (periplasm), no gene assigned.
- H2O [cytosol] + ATP [cytosol] + L-alanine-D-glutamate-meso-2,6-diaminoheptanedioate-D-alanine [periplasm] -> Phosphate [cytosol] + H+ [cytosol] + ADP [cytosol] + L-alanine-D-glutamate-meso-2,6-diaminoheptanedioate-D-alanine [cytosol]. Tetrapeptide (LalaDgluMdapDala) transport via ABC system (periplasm), encoded by S1330 and S1331 and S1332 and S1333 and S1334.
- L-alanine-D-glutamate-meso-2,6-diaminoheptanedioate-D-alanine + H2O -> L-alanine-D-glutamate-meso-2,6-diaminoheptanedioate + D-Alanine in the cytosol. Tetrapeptide L,D-carboxypeptidase, encoded by S1271.
- ATP + UDP-N-acetylmuramate + L-alanine-D-glutamate-meso-2,6-diaminoheptanedioate-D-alanine -> Phosphate + ADP + UDP-N-acetylmuramoyl-L-alanyl-D-gamma-glutamyl-meso-2,6-diaminopimelate-D-alanine + H+ in the cytosol. UDP-N-acetylmuramate:L-alanyl-gamma-D-glutamyl-meso-diaminopimelate-D-alanine ligase, encoded by S4519.
- UDP-N-acetylmuramoyl-L-alanyl-D-gamma-glutamyl-meso-2,6-diaminopimelate-D-alanine + H2O -> UDP-N-acetylmuramoyl-L-alanyl-D-gamma-glutamyl-meso-2,6-diaminopimelate + D-Alanine in the cytosol. UDP-N-acetylmuramoyl-L-alanyl-D-gamma-glutamyl-meso-2,6-diaminopimelate-D-alanine L,D-carboxypeptidase, encoded by S1271.
- N-Acetyl-D-glucosamine(anhydrous)N-Acetylmuramyl-tetrapeptide + H2O -> N-Acetyl-D-glucosamine(anhydrous)N-Acetylmuramyl-tripeptide + D-Alanine in the periplasm. N-Acetyl-D-glucosamine(anhydrous)N-Acetylmuramyl-tetrapeptide L,D-carboxypeptidase (periplasmic), no gene assigned.
- H+ [periplasm] + N-Acetyl-D-glucosamine(anhydrous)N-Acetylmuramyl-tetrapeptide [periplasm] -> N-Acetyl-D-glucosamine(anhydrous)N-Acetylmuramyl-tetrapeptide [cytosol] + H+ [cytosol]. GlcNAc-anhMurNAc tetrapeptide transport in via proton symport (periplasm), encoded by S0384.
- N-Acetyl-D-glucosamine(anhydrous)N-Acetylmuramyl-tetrapeptide + H2O -> N-Acetyl-D-glucosamine(anhydrous)N-Acetylmuramic acid + L-alanine-D-glutamate-meso-2,6-diaminoheptanedioate-D-alanine in the cytosol. N-Acetyl-D-glucosamine(anhydrous)N-Acetylmuramyl-tetrapeptide amidase, encoded by S0109.
- N-Acetyl-D-glucosamine(anhydrous)N-Acetylmuramyl-tetrapeptide + H2O -> N-Acetyl-D-glucosamine(anhydrous)N-Acetylmuramyl-tripeptide + D-Alanine in the cytosol. N-Acetyl-D-glucosamine(anhydrous)N-Acetylmuramyl-tetrapeptide L,D-carboxypeptidase, encoded by S1271.
- N-Acetyl-D-glucosamine(anhydrous)N-Acetylmuramyl-tetrapeptide + H2O -> 1,6-anhydrous-N-Acetylmuramyl-tetrapeptide + N-Acetyl-D-glucosamine in the cytosol. N-Acetyl-D-glucosamine(anhydrous)N-Acetylmuramyl-tetrapeptide beta -1,4-N-acetylglucosaminidase, encoded by S1191.
- H2O + 1,6-anhydrous-N-Acetylmuramyl-tetrapeptide -> 1,6-anhydrous-N-Acetylmuramate + L-alanine-D-glutamate-meso-2,6-diaminoheptanedioate-D-alanine in the cytosol. Anhydrous-N-Acetylmuramyl-tetrapeptide amidase, encoded by S0109.
- H2O + 1,6-anhydrous-N-Acetylmuramyl-tetrapeptide -> 1,6-anhydrous-N-Acetylmuramyl-tripeptide + D-Alanine in the cytosol. Anhydrous-N-Acetylmuramyl-tetrapeptide L,D-carboxypeptidase, encoded by S1271.
- two disacharide linked murein units, pentapeptide crosslinked tetrapeptide (A2pm->D-ala) (middle of chain) + H2O -> two linked disacharide pentapeptide and tetrapeptide murein units (uncrosslinked, middle of chain) in the periplasm. Murein D,D-endopeptidase (murein5px4p) (periplasm), encoded by S3440 or S2539 or S2348.
- three disacharide linked murein units (tetrapeptide crosslinked tetrapeptide (A2pm->D-ala) & tetrapeptide corsslinked tetrapeptide (A2pm->D-ala)) (middle of chain) + H2O -> three disacharide linked murein units (tetrapeptide crosslinked tetrapeptide (A2pm->D-ala), one uncrosslinked tetrapaptide) (middle of chain) in the periplasm. Murein D,D-endopeptidase (murein4px4px4p) (periplasm), encoded by S3440 or S2539 or S2348.
- three disacharide linked murein units (tetrapeptide crosslinked tetrapeptide (A2pm->D-ala), one uncrosslinked tetrapaptide) (middle of chain) -> N-Acetyl-D-glucosamine(anhydrous)N-Acetylmuramyl-tetrapeptide + two disacharide linked murein units, tetrapeptide corsslinked tetrapeptide (A2pm->D-ala) (middle of chain) in the periplasm. Murein lytic transglycosylase (murein4px4p4p) (periplasm), encoded by S2915 or S1270 or S3163 or S2777 or S4695 or S3022.
- H2O + two disacharide linked murein units, tetrapeptide corsslinked tetrapeptide (A2pm->D-ala) (middle of chain) -> two linked disacharide tetrapeptide murein units (uncrosslinked, middle of chain) in the periplasm. Murein D,D-endopeptidase (murein4px4p) (periplasm), encoded by S3440 or S2539 or S2348.
- two linked disacharide tetrapeptide murein units (uncrosslinked, middle of chain) -> 2 N-Acetyl-D-glucosamine(anhydrous)N-Acetylmuramyl-tetrapeptide in the periplasm. Murein lytic transglycosylase (murein4p4p) (periplasm), encoded by S2777 or S3163 or S4695 or S3022 or S2915 or S1270.
- H2O + two disacharide linked murein units, tripeptide crosslinked tripeptide (A2pm->A2pm) (middle of chain) -> two linked disacharide tripeptide murein units (uncrosslinked, middle of chain) in the periplasm. Murein L,D-endopeptidase (murein3px3p) (periplasm), no gene assigned.
- two linked disacharide tripeptide murein units (uncrosslinked, middle of chain) -> 2 N-Acetyl-D-glucosamine(anhydrous)N-Acetylmuramyl-tripeptide in the periplasm. Murein lytic transglycosylase (murein3p3p) (periplasm), encoded by S1270 or S3163 or S2777 or S4695 or S3022 or S2915.
- H2O + two disacharide linked murein units, pentapeptide corsslinked tripeptide (A2pm->A2pm) (middle of chain) -> two linked disacharide pentapeptide and tripeptide murein units (uncrosslinked, middle of chain) in the periplasm. Murein L,D-endopeptidase (murein5px3p) (periplasm), no gene assigned.